One subsystem of AGORA2 Escherichia coli EC1856, a genome-scale metabolic model of Escherichia coli EC1856, version 2.01: 6 reactions and 8 genes.

reaction | equation | compartment | EC | gene rule | PMID
Carnityl-CoA dehydratse | L-Carnitinyl-CoA <=> crotonobetainyl-CoA + H2O | cytosol | 4.2.1.149 | WP_001303785.1 or ECEC1856_RS25170 | -
2,3-dihydroxybenzoate adenylate synthase | 2,3-Dihydroxybenzoate + ATP + H+ => (2,3-Dihydroxybenzoyl)adenylate + Diphosphate | cytosol | 2.7.7.58 | ECEC1856_RS22315 | -
Protein arginine iminohydrolase | L-Arginyl-Protein + H2O + H+ <=> Ammonium + Protein L-citrulline | cytosol | - | ECEC1856_RS22645 | -
NADPH protein-disulfide oxidoreductase | NADP+ + Protein dithiol <=> H+ + NADPH + Protein disulfide | cytosol | - | ECEC1856_RS01635 | -
triphosphoribosyl-dephospho-CoA synthase | ATP + Dephospho-CoA + H+ <=> Adenine + 2-(5-triphosphoribosyl)-3-dephospho-CoA | cytosol | - | WP_001295473.1 or ECEC1856_RS09960 | -
Peptide-methionine thioredoxin-disulfide S-oxidoreductase | H2O + Peptide-L-methionine + Oxidized thioredoxin <=> Peptide-L-methionine (R)-S-oxide + Reduced thioredoxin | cytosol | - | ECEC1856_RS14605 | -

Subsystem: Others